Pathway: Ubiquinone and other terpenoid-quinone biosynthesis - Coxiella burnetii RSA 493
KEGG pathway cbu00130
Organism: Coxiella burnetii RSA 493 (Prokaryotes > Bacteria > other Gammaproteobacteria > Coxiella)
Projected from a reference pathway through KEGG orthologs, so not all of it need apply to this organism.
Class: Metabolism > Metabolism of cofactors and vitamins

Ubiquinone biosynthesis, prokaryotes, chorismate (+ polyprenyl-PP) => ubiquinol (module M00117, partly present)
1. Chorismate <=> 4-Hydroxybenzoate. 4-Hydroxybenzoate + Pyruvate <=> Chorismate (R01302, EC 4.1.3.40). Catalysed by chorismate lyase: CBU_0054.
2. 4-Hydroxybenzoate + all-trans-Polyprenyl diphosphate => 4-Hydroxy-3-polyprenylbenzoate. all-trans-Polyprenyl diphosphate + 4-Hydroxybenzoate <=> 4-Hydroxy-3-polyprenylbenzoate + Diphosphate (R05000, EC 2.5.1.39). Catalysed by 4-hydroxybenzoate polyprenyltransferase: ubiA (CBU_0055).
3. 4-Hydroxy-3-polyprenylbenzoate => 2-Polyprenylphenol. Reaction R04985. No gene is listed for this step.
4. 2-Polyprenylphenol => 2-Polyprenyl-6-hydroxyphenol. 2-Polyprenylphenol + NADPH + H+ + Oxygen <=> 2-Polyprenyl-6-hydroxyphenol + NADP+ + H2O (R08768, EC 1.14.13.240). Catalysed by 2-polyprenylphenol 6-hydroxylase: visC (CBU_0076).
5. 2-Polyprenyl-6-hydroxyphenol => 2-Polyprenyl-6-methoxyphenol. 2-Polyprenyl-6-hydroxyphenol + S-Adenosyl-L-methionine <=> 2-Polyprenyl-6-methoxyphenol + S-Adenosyl-L-homocysteine (R08769, EC 2.1.1.222). Catalysed by 2-polyprenyl-6-hydroxyphenyl methylase / 3-demethylubiquinone-9 3-methyltransferase: ubiG (CBU_0350).
6. 2-Polyprenyl-6-methoxyphenol => 2-Methoxy-6-all-trans-polyprenyl-1,4-benzoquinol. 2-Polyprenyl-6-methoxyphenol + Oxygen <=> 2-Methoxy-6-all-trans-polyprenyl-1,4-benzoquinol + H2O (R12658, EC 1.14.13.-). Catalysed by 2-octaprenyl-6-methoxyphenol hydroxylase: ubiH (CBU_0075).
7. 2-Methoxy-6-all-trans-polyprenyl-1,4-benzoquinol => 5-Methoxy-2-methyl-3-(all-trans-polyprenyl)benzene-1,4-diol. S-Adenosyl-L-methionine + 2-Methoxy-6-all-trans-polyprenyl-1,4-benzoquinol <=> S-Adenosyl-L-homocysteine + 5-Methoxy-2-methyl-3-(all-trans-polyprenyl)benzene-1,4-diol (R09737, EC 2.1.1.201). Catalysed by demethylmenaquinone methyltransferase / 2-methoxy-6-polyprenyl-1,4-benzoquinol methylase: ubiE (CBU_2017).
8. 5-Methoxy-2-methyl-3-(all-trans-polyprenyl)benzene-1,4-diol => 3-Demethylubiquinol. 5-Methoxy-2-methyl-3-(all-trans-polyprenyl)benzene-1,4-diol + Reduced acceptor + Oxygen <=> 3-Demethylubiquinol + Acceptor + H2O (R12067, EC 1.14.99.60). Catalysed by 3-demethoxyubiquinol 3-hydroxylase: CBU_1870.
9. 3-Demethylubiquinol => Ubiquinol. S-Adenosyl-L-methionine + 3-Demethylubiquinol <=> S-Adenosyl-L-homocysteine + Ubiquinol (R12657, EC 2.1.1.64). Catalysed by 2-polyprenyl-6-hydroxyphenyl methylase / 3-demethylubiquinone-9 3-methyltransferase: ubiG.

Further reactions
* 1,4-Dihydroxy-2-naphthoyl-CoA => 1,4-Dihydroxy-2-naphthoate. 1,4-Dihydroxy-2-naphthoyl-CoA + H2O <=> 1,4-Dihydroxy-2-naphthoate + CoA (R07262, EC 3.1.2.28). Catalysed by 1,4-dihydroxy-2-naphthoyl-CoA hydrolase: CBU_0913.
* Demethylmenaquinol => Menaquinol. Demethylmenaquinol + S-Adenosyl-L-methionine <=> Menaquinol + S-Adenosyl-L-homocysteine (R09736, EC 2.1.1.163). Catalysed by demethylmenaquinone methyltransferase / 2-methoxy-6-polyprenyl-1,4-benzoquinol methylase: ubiE.
* Phylloquinone => Phylloquinol. Phylloquinone + NADH + H+ <=> Phylloquinol + NAD+ (R03816, EC 1.6.5.2). Catalysed by NAD(P)H dehydrogenase (quinone): CBU_1579.
* Links 2-Polyprenyl-3-methyl-6-methoxy-1,4-benzoquinone and 2-Polyprenyl-3-methyl-5-hydroxy-6-methoxy-1,4-benzoquinone. 2-Polyprenyl-3-methyl-6-methoxy-1,4-benzoquinone + Reduced acceptor + Oxygen <=> 2-Polyprenyl-3-methyl-5-hydroxy-6-methoxy-1,4-benzoquinone + Acceptor + H2O (R08775, EC 1.14.13.-). Catalysed by 3-demethoxyubiquinol 3-hydroxylase: CBU_1870.
* Menaquinone => Menaquinol. Menaquinone + H+ + NADH <=> Menaquinol + NAD+ (R02964, EC 1.6.5.2). Catalysed by NAD(P)H dehydrogenase (quinone): CBU_1579.
* 2-Polyprenyl-6-methoxyphenol + Oxygen <=> 2-Polyprenyl-6-methoxy-1,4-benzoquinone + H2O (R08773, EC 1.14.13.-). Catalysed by 2-octaprenyl-6-methoxyphenol hydroxylase: ubiH.
* 2-Polyprenyl-6-methoxy-1,4-benzoquinone + S-Adenosyl-L-methionine <=> 2-Polyprenyl-3-methyl-6-methoxy-1,4-benzoquinone + S-Adenosyl-L-homocysteine (R08774). Catalysed by demethylmenaquinone methyltransferase / 2-methoxy-6-polyprenyl-1,4-benzoquinol methylase: ubiE.
